Lactobacillus plantarum strain MF1298 (Tjmoutinho/Lactobacillus): Transport
Organism: Lactiplantibacillus plantarum
109 reactions and 126 genes.
The model file names no subsystems; reactions are grouped by the subsystem or pathway that their identifiers have in BiGG, VMH, KEGG or MetaCyc, so a group may be only a fragment of its pathway.

reaction | equation | compartment | EC | gene rule | PMID
hydrogenase (ubiquinone-8: 2 protons) | 2 H+ [cytosol] + H2 [cytosol] + Ubiquinone-8 [cytosol] => 2 H+ [extracellular] + Ubiquinol-8 [cytosol] | several | 1.18.99.1 | 1590_._323_._peg_._918 | -
L-methionine R-oxide transport via ABC system | H2O [cytosol] + ATP [cytosol] + L-methionine R-oxide [extracellular] => ADP [cytosol] + Phosphate [cytosol] + H+ [cytosol] + L-methionine R-oxide [cytosol] | several | - | (1590_._323_._peg_._1457 or 1590_._323_._peg_._1986) and (1590_._323_._peg_._1458 or 1590_._323_._peg_._1985) | -
Lead (Pb+2) ABC transporter | H2O [cytosol] + ATP [cytosol] + Pb [cytosol] => ADP [cytosol] + Phosphate [cytosol] + H+ [cytosol] + Pb [extracellular] | several | - | 1590_._323_._peg_._2569 or 1590_._323_._peg_._2821 or 1590_._323_._peg_._2850 or 1590_._323_._peg_._3339 or 1590_._323_._peg_._3365 or 1590_._323_._peg_._3395 | -
glycine transport in/out via proton symport | Glycine [extracellular] + H+ [extracellular] <=> Glycine [cytosol] + H+ [cytosol] | several | 2.A.3.1.- | 1590_._323_._peg_._1520 or 1590_._323_._peg_._1884 or 1590_._323_._peg_._2830 | -
oligopeptide-transporting ATPase | H2O [cytosol] + ATP [cytosol] + L-alanylglycine [extracellular] => ADP [cytosol] + Phosphate [cytosol] + H+ [cytosol] + L-alanylglycine [cytosol] | several | 3.6.3.23, 3.A.1.5.- | 1590_._323_._peg_._1014 or 1590_._323_._peg_._1012 or 1590_._323_._peg_._1013 or (1590_._323_._peg_._1010 or 1590_._323_._peg_._17 or 1590_._323_._peg_._178 or 1590_._323_._peg_._179 or 1590_._323_._peg_._3115 or 1590_._323_._peg_._453 or 1590_._323_._peg_._616 or 1590_._323_._peg_._80) | -
Dipeptide transport via ABC system (ala-thr) | H2O [cytosol] + ATP [cytosol] + ala-L-Thr-L [extracellular] => ADP [cytosol] + Phosphate [cytosol] + H+ [cytosol] + ala-L-Thr-L [cytosol] | several | 3.A.1.5.- | 1590_._323_._peg_._1014 or 1590_._323_._peg_._1012 or 1590_._323_._peg_._1013 or (1590_._323_._peg_._1010 or 1590_._323_._peg_._17 or 1590_._323_._peg_._178 or 1590_._323_._peg_._179 or 1590_._323_._peg_._3115 or 1590_._323_._peg_._453 or 1590_._323_._peg_._616 or 1590_._323_._peg_._80) | -
Dipeptide transport via ABC system (ala-glu) | H2O [cytosol] + ATP [cytosol] + ala-L-glu-L [extracellular] => ADP [cytosol] + Phosphate [cytosol] + H+ [cytosol] + ala-L-glu-L [cytosol] | several | 3.A.1.5.- | 1590_._323_._peg_._1014 or 1590_._323_._peg_._1012 or 1590_._323_._peg_._1013 or (1590_._323_._peg_._1010 or 1590_._323_._peg_._17 or 1590_._323_._peg_._178 or 1590_._323_._peg_._179 or 1590_._323_._peg_._3115 or 1590_._323_._peg_._453 or 1590_._323_._peg_._616 or 1590_._323_._peg_._80) | -
salicin transport via PEP:Pyr PTS | Phosphoenolpyruvate [cytosol] + Salicin [extracellular] <=> Pyruvate [cytosol] + Salicin-6P [cytosol] | several | - | (1590_._323_._peg_._1171 or 1590_._323_._peg_._2957 or 1590_._323_._peg_._3042 or 1590_._323_._peg_._707) and (1590_._323_._peg_._2957 or 1590_._323_._peg_._3042 or 1590_._323_._peg_._707) and (1590_._323_._peg_._2957 or 1590_._323_._peg_._3042 or 1590_._323_._peg_._707) and 1590_._323_._peg_._1020 | -
D-glucosamine transport via PEP:Pyr PTS | Phosphoenolpyruvate [cytosol] + GLUM [extracellular] <=> Pyruvate [cytosol] + D-Glucosamine phosphate [cytosol] | several | - | 1590_._323_._peg_._1020 | -
D-fructose transport via PEP:Pyr PTS | Phosphoenolpyruvate [cytosol] + D-Fructose [extracellular] <=> Pyruvate [cytosol] + D-fructose-1-phosphate [cytosol] | several | - | 1590_._323_._peg_._1020 and 1590_._323_._peg_._1757 and 1590_._323_._peg_._1757 and 1590_._323_._peg_._1757 | -
mannitol transport via PEP:Pyr PTS | Phosphoenolpyruvate [cytosol] + D-Mannitol [extracellular] <=> Pyruvate [cytosol] + D-mannitol-1-phosphate [cytosol] | several | - | 1590_._323_._peg_._1020 and 1590_._323_._peg_._207 and 1590_._323_._peg_._207 and 1590_._323_._peg_._209 | -
maltose transport via PEP:Pyr PTS | Phosphoenolpyruvate [cytosol] + Maltose [extracellular] <=> Pyruvate [cytosol] + maltose-6-phosphate [cytosol] | several | - | 1590_._323_._peg_._1020 | -
sucrose transport via PEP:Pyr PTS | Phosphoenolpyruvate [cytosol] + Sucrose [extracellular] <=> Pyruvate [cytosol] + 6-Phosphosucrose [cytosol] | several | - | (1590_._323_._peg_._167 or 1590_._323_._peg_._2736) and (1590_._323_._peg_._167 or 1590_._323_._peg_._2736) and 1590_._323_._peg_._1020 | -
Galactitol transport via PEP:Pyr PTS | Phosphoenolpyruvate [cytosol] + Dulcose [extracellular] <=> Pyruvate [cytosol] + Galactitol 1-phosphate [cytosol] | several | - | (1590_._323_._peg_._2677 or 1590_._323_._peg_._2683 or 1590_._323_._peg_._2975 or 1590_._323_._peg_._3024) and (1590_._323_._peg_._2684 or 1590_._323_._peg_._3023) and 1590_._323_._peg_._1020 | -
N-Acetyl-D-glucosamine transport via PEP:Pyr PTS | Phosphoenolpyruvate [cytosol] + N-Acetyl-D-glucosamine [extracellular] <=> Pyruvate [cytosol] + N-Acetyl-D-glucosamine 6-phosphate [cytosol] | several | - | (1590_._323_._peg_._2128 or 1590_._323_._peg_._2495) and (1590_._323_._peg_._2128 or 1590_._323_._peg_._2495) and 1590_._323_._peg_._1020 | -
arbutin transport via PEP:Pyr PTS | Phosphoenolpyruvate [cytosol] + Ursin [extracellular] <=> Pyruvate [cytosol] + Arbutin-6P [cytosol] | several | - | (1590_._323_._peg_._1171 or 1590_._323_._peg_._2957 or 1590_._323_._peg_._3042 or 1590_._323_._peg_._707) and (1590_._323_._peg_._2957 or 1590_._323_._peg_._3042 or 1590_._323_._peg_._707) and (1590_._323_._peg_._2957 or 1590_._323_._peg_._3042 or 1590_._323_._peg_._707) and 1590_._323_._peg_._1020 | -
D-sorbitol transport via PEP:Pyr PTS | Phosphoenolpyruvate [cytosol] + Sorbitol [extracellular] <=> Pyruvate [cytosol] + Sorbitol 6-phosphate [cytosol] | several | - | (1590_._323_._peg_._3058 or 1590_._323_._peg_._3086) and 1590_._323_._peg_._1020 and 1590_._323_._peg_._3084 | -
D-mannose transport via PEP:Pyr PTS | Phosphoenolpyruvate [cytosol] + D-Mannose [extracellular] <=> Pyruvate [cytosol] + D-mannose-6-phosphate [cytosol] | several | - | 1590_._323_._peg_._495 or ((1590_._323_._peg_._493 or 1590_._323_._peg_._498 or 1590_._323_._peg_._499) and (1590_._323_._peg_._493 or 1590_._323_._peg_._498 or 1590_._323_._peg_._499) and 1590_._323_._peg_._1020 and 1590_._323_._peg_._494) | -
D-glucose transport via PEP:Pyr PTS | D-Glucose [extracellular] + Phosphoenolpyruvate [cytosol] <=> Pyruvate [cytosol] + D-glucose-6-phosphate [cytosol] | several | - | 1590_._323_._peg_._1020 | -
trehalose transport via PEP:Pyr PTS | Phosphoenolpyruvate [cytosol] + TRHL [extracellular] <=> Pyruvate [cytosol] + Trehalose 6-phosphate [cytosol] | several | - | (1590_._323_._peg_._228 or 1590_._323_._peg_._229 or 1590_._323_._peg_._2749) and (1590_._323_._peg_._228 or 1590_._323_._peg_._229 or 1590_._323_._peg_._2749) and 1590_._323_._peg_._1020 | -
cellobiose transport via PEP:Pyr PTS | Phosphoenolpyruvate [cytosol] + CELB [extracellular] <=> Pyruvate [cytosol] + cellobiose 6-phoshate [cytosol] | several | - | ((1590_._323_._peg_._1170 or 1590_._323_._peg_._2329) and (1590_._323_._peg_._1172 or 1590_._323_._peg_._251 or 1590_._323_._peg_._2531 or 1590_._323_._peg_._2641 or 1590_._323_._peg_._2952 or 1590_._323_._peg_._379 or 1590_._323_._peg_._383 or 1590_._323_._peg_._941)) or (1590_._323_._peg_._1171 or 1590_._323_._peg_._2330 or 1590_._323_._peg_._2530) | -
Cadmium-translocating P-type ATPase | H2O [cytosol] + ATP [cytosol] + Cd2+ [cytosol] => ADP [cytosol] + Phosphate [cytosol] + H+ [cytosol] + Cd2+ [extracellular] | several | 3.6.3.3, 3.6.3.46, 3.A.3.-.- | 1590_._323_._peg_._2569 or 1590_._323_._peg_._2821 or 1590_._323_._peg_._2850 or 1590_._323_._peg_._3339 or 1590_._323_._peg_._3365 or 1590_._323_._peg_._3395 | -
ATP phosphohydrolase (glycerol-3-phosphate-importing) | H2O [cytosol] + ATP [cytosol] + Glycerol-3-phosphate [extracellular] => ADP [cytosol] + Phosphate [cytosol] + H+ [cytosol] + Glycerol-3-phosphate [cytosol] | several | 3.6.3.20, 7.6.2.j | 1590_._323_._peg_._1058 or 1590_._323_._peg_._1057 | -
H2Ot5 | H2O [cytosol] => H2O [extracellular] | several | - | - | -
Na+/glutamate symport | L-Glutamate [extracellular] + Na+ [extracellular] <=> L-Glutamate [cytosol] + Na+ [cytosol] | several | - | 1590_._323_._peg_._2361 | -
L-arabinose transport via proton symport | H+ [extracellular] + L-Arabinose [extracellular] <=> H+ [cytosol] + L-Arabinose [cytosol] | several | - | 1590_._323_._peg_._3014 | -
oligopeptide-transporting ATPase | H2O [cytosol] + ATP [cytosol] + Cys-Gly [extracellular] => ADP [cytosol] + Phosphate [cytosol] + H+ [cytosol] + Cys-Gly [cytosol] | several | 3.6.3.23, 3.A.1.5.- | 1590_._323_._peg_._1014 or 1590_._323_._peg_._1012 or 1590_._323_._peg_._1013 or (1590_._323_._peg_._1010 or 1590_._323_._peg_._17 or 1590_._323_._peg_._178 or 1590_._323_._peg_._179 or 1590_._323_._peg_._3115 or 1590_._323_._peg_._453 or 1590_._323_._peg_._616 or 1590_._323_._peg_._80) | -
D-gluconate transport via proton symport, reversible | H+ [extracellular] + GLCN [extracellular] <=> H+ [cytosol] + GLCN [cytosol] | several | - | 1590_._323_._peg_._999 | -
Ammonia transport via diffusion | NH3 [extracellular] <=> NH3 [cytosol] | several | - | 1590_._323_._peg_._311 | -
iron (II) transport via ABC system | H2O [cytosol] + ATP [cytosol] + Fe2+ [extracellular] => ADP [cytosol] + Phosphate [cytosol] + H+ [cytosol] + Fe2+ [cytosol] | several | - | 1590_._323_._peg_._1239 | -
oligopeptide-transporting ATPase | H2O [cytosol] + ATP [cytosol] + Gly-Met [extracellular] => ADP [cytosol] + Phosphate [cytosol] + H+ [cytosol] + Gly-Met [cytosol] | several | 3.6.3.23, 3.A.1.5.- | 1590_._323_._peg_._1014 or 1590_._323_._peg_._1012 or 1590_._323_._peg_._1013 or (1590_._323_._peg_._1010 or 1590_._323_._peg_._17 or 1590_._323_._peg_._178 or 1590_._323_._peg_._179 or 1590_._323_._peg_._3115 or 1590_._323_._peg_._453 or 1590_._323_._peg_._616 or 1590_._323_._peg_._80) | -
phosphate-transporting ATPase | H2O [cytosol] + ATP [cytosol] + Phosphate [extracellular] <=> ADP [cytosol] + 2 Phosphate [cytosol] + H+ [cytosol] | several | 3.6.3.27, 3.A.1.7.-, 7.3.2.1 | (1590_._323_._peg_._572 or 1590_._323_._peg_._582) and (1590_._323_._peg_._585 or 1590_._323_._peg_._586) and 1590_._323_._peg_._583 and 1590_._323_._peg_._584 | -
nonpolar-amino-acid-transporting ATPase | H2O [cytosol] + ATP [cytosol] + L-Methionine [extracellular] => ADP [cytosol] + Phosphate [cytosol] + L-Methionine [cytosol] + H+ [cytosol] | several | 3.6.3.22 | (1590_._323_._peg_._1457 or 1590_._323_._peg_._1986) and (1590_._323_._peg_._1458 or 1590_._323_._peg_._1985) | -
cytochrome oxidase bo3 (ubiquinol-8: 2.5 protons) | 0.5 O2 [cytosol] + 2.5 H+ [cytosol] + Ubiquinol-8 [cytosol] => H2O [cytosol] + 2.5 H+ [extracellular] + Ubiquinone-8 [cytosol] | several | - | 1590_._323_._peg_._918 and 1590_._323_._peg_._919 | -
Choline ABC transport | H2O [cytosol] + ATP [cytosol] + Choline sulfate [extracellular] => ADP [cytosol] + Phosphate [cytosol] + H+ [cytosol] + Choline sulfate [cytosol] | several | - | 1590_._323_._peg_._1338 | -
zinc transport via ABC system | H2O [cytosol] + ATP [cytosol] + Zn2+ [extracellular] => ADP [cytosol] + Phosphate [cytosol] + Zn2+ [cytosol] + H+ [cytosol] | several | 3.A.1.15.-, 7.2.2.s | 1590_._323_._peg_._406 | -
choline transport via ABC system | H2O [cytosol] + ATP [cytosol] + Choline [extracellular] => ADP [cytosol] + Phosphate [cytosol] + H+ [cytosol] + Choline [cytosol] | several | - | 1590_._323_._peg_._1338 | -
oligopeptide-transporting ATPase | H2O [cytosol] + ATP [cytosol] + ala-L-asp-L [extracellular] => ADP [cytosol] + Phosphate [cytosol] + H+ [cytosol] + ala-L-asp-L [cytosol] | several | 3.6.3.23, 3.A.1.5.- | 1590_._323_._peg_._1014 or 1590_._323_._peg_._1012 or 1590_._323_._peg_._1013 or (1590_._323_._peg_._1010 or 1590_._323_._peg_._17 or 1590_._323_._peg_._178 or 1590_._323_._peg_._179 or 1590_._323_._peg_._3115 or 1590_._323_._peg_._453 or 1590_._323_._peg_._616 or 1590_._323_._peg_._80) | -
Gly-Phe ABC transporters | H2O [cytosol] + ATP [cytosol] + Gly-Phe [extracellular] => ADP [cytosol] + Phosphate [cytosol] + H+ [cytosol] + Gly-Phe [cytosol] | several | 3.A.1.5.- | 1590_._323_._peg_._1014 or 1590_._323_._peg_._1012 or 1590_._323_._peg_._1013 or (1590_._323_._peg_._1010 or 1590_._323_._peg_._17 or 1590_._323_._peg_._178 or 1590_._323_._peg_._179 or 1590_._323_._peg_._3115 or 1590_._323_._peg_._453 or 1590_._323_._peg_._616 or 1590_._323_._peg_._80) | -
D-serine transport via proton symport | H+ [extracellular] + D-Serine [extracellular] <=> H+ [cytosol] + D-Serine [cytosol] | several | 2.A.3.1.- | 1590_._323_._peg_._1520 or 1590_._323_._peg_._1884 or 1590_._323_._peg_._2830 | -
SERt2 | L-Serine [extracellular] + H+ [extracellular] <=> L-Serine [cytosol] + H+ [cytosol] | several | 2.A.42.-.- | (1590_._323_._peg_._1520 or 1590_._323_._peg_._1884 or 1590_._323_._peg_._2830) or 1590_._323_._peg_._426 | -
D-xylose transport in via proton symport | H+ [extracellular] + Xylose [extracellular] <=> H+ [cytosol] + Xylose [cytosol] | several | - | 1590_._323_._peg_._3014 or (1590_._323_._peg_._295 or 1590_._323_._peg_._791) | -
ferrichrome transport via ABC system | H2O [cytosol] + ATP [cytosol] + Ferrichrome [extracellular] => ADP [cytosol] + Phosphate [cytosol] + H+ [cytosol] + Ferrichrome [cytosol] | several | - | 1590_._323_._peg_._2615 | -
D-methionine transport via ABC system | H2O [cytosol] + ATP [cytosol] + D-Methionine [extracellular] => ADP [cytosol] + Phosphate [cytosol] + H+ [cytosol] + D-Methionine [cytosol] | several | 7.4.2.j | (1590_._323_._peg_._1457 or 1590_._323_._peg_._1986) and (1590_._323_._peg_._1458 or 1590_._323_._peg_._1985) | -
Butyro-betaine ABC transport | H2O [cytosol] + ATP [cytosol] + Butyro-betaine [extracellular] => ADP [cytosol] + Phosphate [cytosol] + H+ [cytosol] + Butyro-betaine [cytosol] | several | - | (1590_._323_._peg_._3197 or 1590_._323_._peg_._327) and (1590_._323_._peg_._3198 or 1590_._323_._peg_._327) and (1590_._323_._peg_._3199 or 1590_._323_._peg_._328) | -
Gly-Cys ABC transporters | H2O [cytosol] + ATP [cytosol] + Gly-Cys [extracellular] => ADP [cytosol] + Phosphate [cytosol] + H+ [cytosol] + Gly-Cys [cytosol] | several | 3.A.1.5.- | 1590_._323_._peg_._1014 or 1590_._323_._peg_._1012 or 1590_._323_._peg_._1013 or (1590_._323_._peg_._1010 or 1590_._323_._peg_._17 or 1590_._323_._peg_._178 or 1590_._323_._peg_._179 or 1590_._323_._peg_._3115 or 1590_._323_._peg_._453 or 1590_._323_._peg_._616 or 1590_._323_._peg_._80) | -
Xanthine ion-coupled transport | H+ [extracellular] + XAN [extracellular] <=> H+ [cytosol] + XAN [cytosol] | several | 2.A.40.-.- | 1590_._323_._peg_._2265 | -
oligopeptide-transporting ATPase | H2O [cytosol] + ATP [cytosol] + Gly-Gln [extracellular] => ADP [cytosol] + Phosphate [cytosol] + H+ [cytosol] + Gly-Gln [cytosol] | several | 3.6.3.23, 3.A.1.5.- | 1590_._323_._peg_._1014 or 1590_._323_._peg_._1012 or 1590_._323_._peg_._1013 or (1590_._323_._peg_._1010 or 1590_._323_._peg_._17 or 1590_._323_._peg_._178 or 1590_._323_._peg_._179 or 1590_._323_._peg_._3115 or 1590_._323_._peg_._453 or 1590_._323_._peg_._616 or 1590_._323_._peg_._80) | -
allantoin transport in via proton symport | H+ [extracellular] + Allantoin [extracellular] <=> H+ [cytosol] + Allantoin [cytosol] | several | - | 1590_._323_._peg_._2858 | -
riboflavin transport in via proton symport | H+ [extracellular] + Riboflavin [extracellular] <=> H+ [cytosol] + Riboflavin [cytosol] | several | - | 1590_._323_._peg_._1583 | -
D-alanine transport via proton symport | H+ [extracellular] + D-Alanine [extracellular] <=> H+ [cytosol] + D-Alanine [cytosol] | several | 2.A.3.1.- | (1590_._323_._peg_._1520 or 1590_._323_._peg_._1884 or 1590_._323_._peg_._2830) or (1590_._323_._peg_._1520 or 1590_._323_._peg_._1884 or 1590_._323_._peg_._2830) | -
D-galactose transport in via proton symport | H+ [extracellular] + Galactose [extracellular] <=> H+ [cytosol] + Galactose [cytosol] | several | - | 1590_._323_._peg_._3014 | -
cytosine transport in via proton symport | H+ [extracellular] + Cytosine [extracellular] <=> H+ [cytosol] + Cytosine [cytosol] | several | - | 1590_._323_._peg_._2858 | -
Na+/malate symporter | L-Malate [extracellular] + Na+ [extracellular] <=> L-Malate [cytosol] + Na+ [cytosol] | several | - | 1590_._323_._peg_._49 or 1590_._323_._peg_._893 | -
a-ketoglutarate/malate translocator, extracellular | 2-Oxoglutarate [cytosol] + L-Malate [extracellular] <=> 2-Oxoglutarate [extracellular] + L-Malate [cytosol] | several | - | 1590_._323_._peg_._881 | -
Transport of a-ketoglutarate, extracellular | 2-Oxoglutarate [extracellular] + H+ [extracellular] <=> 2-Oxoglutarate [cytosol] + H+ [cytosol] | several | 2.A.1.6.- | 1590_._323_._peg_._49 or 1590_._323_._peg_._893 | -
Maltose permease MAL31 | H+ [extracellular] + L-Malate [extracellular] <=> H+ [cytosol] + L-Malate [cytosol] | several | 2.A.56.-.- | 1590_._323_._peg_._49 or 1590_._323_._peg_._893 | -
Thiamine transporter | H+ [extracellular] + Thiamin [extracellular] <=> H+ [cytosol] + Thiamin [cytosol] | several | - | 1590_._323_._peg_._2858 | -
L-lactate reversible transport via proton symport | H+ [extracellular] + L-Lactate [extracellular] <=> H+ [cytosol] + L-Lactate [cytosol] | several | - | 1590_._323_._peg_._1523 | -
L-lysine reversible transport via proton symport | L-Lysine [extracellular] + H+ [extracellular] <=> L-Lysine [cytosol] + H+ [cytosol] | several | - | 1590_._323_._peg_._816 | -
Glycine betaine transport via ABC system | H2O [cytosol] + ATP [cytosol] + BET [extracellular] => ADP [cytosol] + Phosphate [cytosol] + H+ [cytosol] + BET [cytosol] | several | 3.A.1.12.- | ((1590_._323_._peg_._3197 or 1590_._323_._peg_._327) and (1590_._323_._peg_._3198 or 1590_._323_._peg_._327) and (1590_._323_._peg_._3199 or 1590_._323_._peg_._328)) or (1590_._323_._peg_._3199 or 1590_._323_._peg_._328) | -
Gly-Try ABC transporters | H2O [cytosol] + ATP [cytosol] + Gly-Tyr [extracellular] => ADP [cytosol] + Phosphate [cytosol] + H+ [cytosol] + Gly-Tyr [cytosol] | several | 3.A.1.5.- | 1590_._323_._peg_._1014 or 1590_._323_._peg_._1012 or 1590_._323_._peg_._1013 or (1590_._323_._peg_._1010 or 1590_._323_._peg_._17 or 1590_._323_._peg_._178 or 1590_._323_._peg_._179 or 1590_._323_._peg_._3115 or 1590_._323_._peg_._453 or 1590_._323_._peg_._616 or 1590_._323_._peg_._80) | -
ATP phosphohydrolase (ferric-ion-transporting) | H2O [cytosol] + ATP [cytosol] + fe3 [extracellular] => ADP [cytosol] + Phosphate [cytosol] + H+ [cytosol] + fe3 [cytosol] | several | 3.6.3.30, 7.2.2.e | - | -
Proton sodium antiport | H+ [cytosol] + Na+ [extracellular] <=> H+ [extracellular] + Na+ [cytosol] | several | - | (1590_._323_._peg_._2368 or 1590_._323_._peg_._3007 or 1590_._323_._peg_._3205 or 1590_._323_._peg_._348 or 1590_._323_._peg_._353) or (1590_._323_._peg_._2189 or 1590_._323_._peg_._2238 or 1590_._323_._peg_._645 or 1590_._323_._peg_._723) or (1590_._323_._peg_._2189 or 1590_._323_._peg_._2238 or 1590_._323_._peg_._645 or 1590_._323_._peg_._723) | -
manganese transport in via proton symport | Mn2+ [extracellular] + H+ [extracellular] => Mn2+ [cytosol] + H+ [cytosol] | several | 2.A.55.-.- | 1590_._323_._peg_._1035 or 1590_._323_._peg_._240 or 1590_._323_._peg_._2516 | -
cobalt transport in/out via permease (no H+) | Co2+ [cytosol] <=> Co2+ [extracellular] | several | - | 1590_._323_._peg_._1852 | -
arsenobetaine transport in via ABC system | H2O [cytosol] + ATP [cytosol] + ARSENOBETAINE [extracellular] => ADP [cytosol] + Phosphate [cytosol] + H+ [cytosol] + ARSENOBETAINE [cytosol] | several | - | (1590_._323_._peg_._3197 or 1590_._323_._peg_._327) and (1590_._323_._peg_._3198 or 1590_._323_._peg_._327) and (1590_._323_._peg_._3199 or 1590_._323_._peg_._328) | -
L-methionine S-oxide transport via ABC system | H2O [cytosol] + ATP [cytosol] + L-Methionine S-oxide [extracellular] => ADP [cytosol] + Phosphate [cytosol] + H+ [cytosol] + L-Methionine S-oxide [cytosol] | several | - | (1590_._323_._peg_._1457 or 1590_._323_._peg_._1986) and (1590_._323_._peg_._1458 or 1590_._323_._peg_._1985) | -
Mercury (Hg+2) ABC transporter | H2O [cytosol] + ATP [cytosol] + Hg2+ [cytosol] => ADP [cytosol] + Phosphate [cytosol] + H+ [cytosol] + Hg2+ [extracellular] | several | - | 1590_._323_._peg_._2569 or 1590_._323_._peg_._2821 or 1590_._323_._peg_._2850 or 1590_._323_._peg_._3339 or 1590_._323_._peg_._3365 or 1590_._323_._peg_._3395 | -
oligopeptide-transporting ATPase | H2O [cytosol] + ATP [cytosol] + Ala-Leu [extracellular] => ADP [cytosol] + Phosphate [cytosol] + H+ [cytosol] + Ala-Leu [cytosol] | several | 3.6.3.23, 3.A.1.5.- | 1590_._323_._peg_._1014 or 1590_._323_._peg_._1012 or 1590_._323_._peg_._1013 or (1590_._323_._peg_._1010 or 1590_._323_._peg_._17 or 1590_._323_._peg_._178 or 1590_._323_._peg_._179 or 1590_._323_._peg_._3115 or 1590_._323_._peg_._453 or 1590_._323_._peg_._616 or 1590_._323_._peg_._80) | -
oligopeptide-transporting ATPase | H2O [cytosol] + ATP [cytosol] + gly-asp-L [extracellular] => ADP [cytosol] + Phosphate [cytosol] + H+ [cytosol] + gly-asp-L [cytosol] | several | 3.6.3.23 | 1590_._323_._peg_._1014 or 1590_._323_._peg_._1012 or 1590_._323_._peg_._1013 or (1590_._323_._peg_._1010 or 1590_._323_._peg_._17 or 1590_._323_._peg_._178 or 1590_._323_._peg_._179 or 1590_._323_._peg_._3115 or 1590_._323_._peg_._453 or 1590_._323_._peg_._616 or 1590_._323_._peg_._80) | -
cytochrome oxidase bd (menaquinol-8: 2 protons) | 0.5 O2 [cytosol] + 2 H+ [cytosol] + Menaquinol 8 [cytosol] => H2O [cytosol] + 2 H+ [extracellular] + Menaquinone 8 [cytosol] | several | - | 1590_._323_._peg_._918 or 1590_._323_._peg_._919 | -
monosaccharide-transporting ATPase | H2O [cytosol] + ATP [cytosol] + D-Ribose [extracellular] => ADP [cytosol] + Phosphate [cytosol] + H+ [cytosol] + D-Ribose [cytosol] | several | 3.6.3.17 | 1590_._323_._peg_._3090 | -
Hypoxanthine ion-coupled transport | H+ [extracellular] + HYXN [extracellular] <=> H+ [cytosol] + HYXN [cytosol] | several | - | 1590_._323_._peg_._2267 or 1590_._323_._peg_._676 | -
Crotono-betaine ABC transport | H2O [cytosol] + ATP [cytosol] + crotonobetaine [extracellular] => ADP [cytosol] + Phosphate [cytosol] + H+ [cytosol] + crotonobetaine [cytosol] | several | - | (1590_._323_._peg_._3197 or 1590_._323_._peg_._327) and (1590_._323_._peg_._3198 or 1590_._323_._peg_._327) and (1590_._323_._peg_._3199 or 1590_._323_._peg_._328) | -
Dipeptide transport via ABC system (gly-pro-L) | H2O [cytosol] + ATP [cytosol] + gly-pro-L [extracellular] => ADP [cytosol] + Phosphate [cytosol] + H+ [cytosol] + gly-pro-L [cytosol] | several | 3.A.1.5.- | 1590_._323_._peg_._1014 or 1590_._323_._peg_._1012 or 1590_._323_._peg_._1013 or (1590_._323_._peg_._1010 or 1590_._323_._peg_._17 or 1590_._323_._peg_._178 or 1590_._323_._peg_._179 or 1590_._323_._peg_._3115 or 1590_._323_._peg_._453 or 1590_._323_._peg_._616 or 1590_._323_._peg_._80) | -
Gly-Leu ABC transporters | H2O [cytosol] + ATP [cytosol] + Gly-Leu [extracellular] => ADP [cytosol] + Phosphate [cytosol] + H+ [cytosol] + Gly-Leu [cytosol] | several | 3.A.1.5.- | 1590_._323_._peg_._1014 or 1590_._323_._peg_._1012 or 1590_._323_._peg_._1013 or (1590_._323_._peg_._1010 or 1590_._323_._peg_._17 or 1590_._323_._peg_._178 or 1590_._323_._peg_._179 or 1590_._323_._peg_._3115 or 1590_._323_._peg_._453 or 1590_._323_._peg_._616 or 1590_._323_._peg_._80) | -
Biotin ABC transporter | H2O [cytosol] + ATP [cytosol] + BIOT [extracellular] => ADP [cytosol] + Phosphate [cytosol] + H+ [cytosol] + BIOT [cytosol] | several | - | 1590_._323_._peg_._300 or 1590_._323_._peg_._3242 | -
ABC-type manganese permease complex | H2O [cytosol] + ATP [cytosol] + Mn2+ [extracellular] => ADP [cytosol] + Phosphate [cytosol] + Mn2+ [cytosol] + H+ [cytosol] | several | 3.6.3.35, 3.A.1.15.-, 7.2.2.c | 1590_._323_._peg_._888 and 1590_._323_._peg_._889 and 1590_._323_._peg_._890 | -
O2 transport via diffusion | O2 [extracellular] <=> O2 [cytosol] | several | - | - | -
Dipeptide transport via ABC system (gly-glu) | H2O [cytosol] + ATP [cytosol] + gly-glu-L [extracellular] => ADP [cytosol] + Phosphate [cytosol] + H+ [cytosol] + gly-glu-L [cytosol] | several | - | 1590_._323_._peg_._1014 or 1590_._323_._peg_._1012 or 1590_._323_._peg_._1013 or (1590_._323_._peg_._1010 or 1590_._323_._peg_._17 or 1590_._323_._peg_._178 or 1590_._323_._peg_._179 or 1590_._323_._peg_._3115 or 1590_._323_._peg_._453 or 1590_._323_._peg_._616 or 1590_._323_._peg_._80) | -
oligopeptide-transporting ATPase | H2O [cytosol] + ATP [cytosol] + Ala-Gln [extracellular] => ADP [cytosol] + Phosphate [cytosol] + H+ [cytosol] + Ala-Gln [cytosol] | several | 3.6.3.23, 3.A.1.5.- | 1590_._323_._peg_._1014 or 1590_._323_._peg_._1012 or 1590_._323_._peg_._1013 or (1590_._323_._peg_._1010 or 1590_._323_._peg_._17 or 1590_._323_._peg_._178 or 1590_._323_._peg_._179 or 1590_._323_._peg_._3115 or 1590_._323_._peg_._453 or 1590_._323_._peg_._616 or 1590_._323_._peg_._80) | -
Uracil permease | H+ [extracellular] + Uracil [extracellular] <=> H+ [cytosol] + Uracil [cytosol] | several | 2.A.40.-.- | 1590_._323_._peg_._2858 or 1590_._323_._peg_._2003 | -
ATP phosphohydrolase (polar-amino-acid-importing) | H2O [cytosol] + ATP [cytosol] + L-Glutamine [extracellular] => ADP [cytosol] + Phosphate [cytosol] + L-Glutamine [cytosol] + H+ [cytosol] | several | 3.6.3.21, 7.4.2.1 | 1590_._323_._peg_._701 | -
Dipeptide transport via ABC system (met-ala) | H2O [cytosol] + ATP [cytosol] + met-L-ala-L [extracellular] => ADP [cytosol] + Phosphate [cytosol] + H+ [cytosol] + met-L-ala-L [cytosol] | several | 3.A.1.5.- | 1590_._323_._peg_._1014 or 1590_._323_._peg_._1012 or 1590_._323_._peg_._1013 or (1590_._323_._peg_._1010 or 1590_._323_._peg_._17 or 1590_._323_._peg_._178 or 1590_._323_._peg_._179 or 1590_._323_._peg_._3115 or 1590_._323_._peg_._453 or 1590_._323_._peg_._616 or 1590_._323_._peg_._80) | -
Dipeptide transport via ABC system (gly-asn) | H2O [cytosol] + ATP [cytosol] + gly-asn-L [extracellular] => ADP [cytosol] + Phosphate [cytosol] + H+ [cytosol] + gly-asn-L [cytosol] | several | 3.A.1.5.- | 1590_._323_._peg_._1014 or 1590_._323_._peg_._1012 or 1590_._323_._peg_._1013 or (1590_._323_._peg_._1010 or 1590_._323_._peg_._17 or 1590_._323_._peg_._178 or 1590_._323_._peg_._179 or 1590_._323_._peg_._3115 or 1590_._323_._peg_._453 or 1590_._323_._peg_._616 or 1590_._323_._peg_._80) | -
Potassium uptake | K+ [extracellular] <=> K+ [cytosol] | several | 1.A.1.-.- | 1590_._323_._peg_._1904 | -
oligopeptide-transporting ATPase | H2O [cytosol] + ATP [cytosol] + Ala-His [extracellular] => ADP [cytosol] + Phosphate [cytosol] + H+ [cytosol] + Ala-His [cytosol] | several | 3.6.3.23, 3.A.1.5.- | 1590_._323_._peg_._1014 or 1590_._323_._peg_._1012 or 1590_._323_._peg_._1013 or (1590_._323_._peg_._1010 or 1590_._323_._peg_._17 or 1590_._323_._peg_._178 or 1590_._323_._peg_._179 or 1590_._323_._peg_._3115 or 1590_._323_._peg_._453 or 1590_._323_._peg_._616 or 1590_._323_._peg_._80) | -
thiamine transport via ABC system | H2O [cytosol] + ATP [cytosol] + Thiamin [extracellular] => ADP [cytosol] + Phosphate [cytosol] + H+ [cytosol] + Thiamin [cytosol] | several | 7.6.2.p | 1590_._323_._peg_._196 and 1590_._323_._peg_._197 | -
Myo-inositol transporter 1 | H+ [extracellular] + L-Inositol [extracellular] <=> H+ [cytosol] + L-Inositol [cytosol] | several | - | 1590_._323_._peg_._2966 | -
CO2 transporter via diffusion | CO2 [extracellular] <=> CO2 [cytosol] | several | - | - | -
nonpolar-amino-acid-transporting ATPase | H2O [cytosol] + ATP [cytosol] + L-Isoleucine [extracellular] => ADP [cytosol] + Phosphate [cytosol] + H+ [cytosol] + L-Isoleucine [cytosol] | several | 3.6.3.22 | - | -
nonpolar-amino-acid-transporting ATPase | H2O [cytosol] + ATP [cytosol] + L-Valine [extracellular] => ADP [cytosol] + Phosphate [cytosol] + H+ [cytosol] + L-Valine [cytosol] | several | 3.6.3.22 | - | -
Menaquinone transport | Menaquinone 7 [extracellular] => Menaquinone 7 [cytosol] | several | - | - | -
ATP-dependent permease AUS1 | Lanosterol [extracellular] => Lanosterol [cytosol] | several | - | - | -
Pantothenate sodium symporter | PAN [extracellular] + Na+ [extracellular] => PAN [cytosol] + Na+ [cytosol] | several | - | - | -
spermidine transport via ABC system | H2O [cytosol] + ATP [cytosol] + Spermidine [extracellular] => ADP [cytosol] + Phosphate [cytosol] + H+ [cytosol] + Spermidine [cytosol] | several | 3.6.3.31 | - | -
Octadecanoate transport via proton symport | H+ [extracellular] + ocdca [extracellular] => H+ [cytosol] + ocdca [cytosol] | several | - | - | -
sulfate transport in via proton symport | Sulfate [extracellular] + H+ [extracellular] => Sulfate [cytosol] + H+ [cytosol] | several | 2.A.53.-.- | - | -
folate transport via proton simport | H+ [extracellular] + Folate [extracellular] => H+ [cytosol] + Folate [cytosol] | several | - | - | -
chlorideion transport out via diffusion | Cl- [extracellular] => Cl- [cytosol] | several | - | - | -
calcium transport in/out via proton antiporter | Ca2+ [extracellular] + H+ [cytosol] => Ca2+ [cytosol] + H+ [extracellular] | several | 2.A.19.-.- | - | -
NMN permease | Nicotinamide ribonucleotide [extracellular] => Nicotinamide ribonucleotide [cytosol] | several | - | - | -
NADH dehydrogenase (demethylmenaquinone-8 & 2.8 protons) | NAD [cytosol] + 2.8 H+ [extracellular] + 2-Demethylmenaquinol 8 [cytosol] => NADH [cytosol] + 3.8 H+ [cytosol] + 2-Demethylmenaquinone 8 [cytosol] | several | 1.6.5.3 | - | -
Heme transport via ABC system | H2O [cytosol] + ATP [cytosol] + Heme [extracellular] => ADP [cytosol] + Phosphate [cytosol] + Heme [cytosol] + H+ [cytosol] | several | - | - | -
Copper transport via ABC system | H2O [cytosol] + ATP [cytosol] + Cu2+ [extracellular] => ADP [cytosol] + Phosphate [cytosol] + Cu2+ [cytosol] + H+ [cytosol] | several | - | 1590_._323_._peg_._2569 or 1590_._323_._peg_._2821 or 1590_._323_._peg_._2850 or 1590_._323_._peg_._3339 or 1590_._323_._peg_._3365 or 1590_._323_._peg_._3395 | -
Copper-transporting ATPase | H2O [cytosol] + ATP [cytosol] + Cu2+ [cytosol] => ADP [cytosol] + Phosphate [cytosol] + Cu2+ [extracellular] + H+ [cytosol] | several | 3.6.3.-, 3.6.3.4, 3.A.3.-.- | 1590_._323_._peg_._2569 or 1590_._323_._peg_._2821 or 1590_._323_._peg_._2850 or 1590_._323_._peg_._3339 or 1590_._323_._peg_._3365 or 1590_._323_._peg_._3395 | -
Mg2+-importing ATPase | H2O [cytosol] + ATP [cytosol] + Mg [extracellular] => ADP [cytosol] + Phosphate [cytosol] + H+ [cytosol] + Mg [cytosol] | several | 3.6.3.2, 7.2.2.m | - | -
magnesium transport in/out via permease (no H+) | Mg [cytosol] <=> Mg [extracellular] | several | 1.A.35.-.- | 1590_._323_._peg_._1852 | -

Genes: 1590_._323_._peg_._918, 1590_._323_._peg_._1457, 1590_._323_._peg_._1986, 1590_._323_._peg_._1458, 1590_._323_._peg_._1985, 1590_._323_._peg_._2569, 1590_._323_._peg_._2821, 1590_._323_._peg_._2850, 1590_._323_._peg_._3339, 1590_._323_._peg_._3365, 1590_._323_._peg_._3395, 1590_._323_._peg_._1520, 1590_._323_._peg_._1884, 1590_._323_._peg_._2830, 1590_._323_._peg_._1014, 1590_._323_._peg_._1012, 1590_._323_._peg_._1013, 1590_._323_._peg_._1010, 1590_._323_._peg_._17, 1590_._323_._peg_._178, 1590_._323_._peg_._179, 1590_._323_._peg_._3115, 1590_._323_._peg_._453, 1590_._323_._peg_._616, 1590_._323_._peg_._80, 1590_._323_._peg_._1171, 1590_._323_._peg_._2957, 1590_._323_._peg_._3042, 1590_._323_._peg_._707, 1590_._323_._peg_._1020, 1590_._323_._peg_._1757, 1590_._323_._peg_._1058, 1590_._323_._peg_._1057, 1590_._323_._peg_._2361, 1590_._323_._peg_._3014, 1590_._323_._peg_._207, 1590_._323_._peg_._209, 1590_._323_._peg_._999, 1590_._323_._peg_._311, 1590_._323_._peg_._1239, 1590_._323_._peg_._572, 1590_._323_._peg_._582, 1590_._323_._peg_._585, 1590_._323_._peg_._586, 1590_._323_._peg_._583, 1590_._323_._peg_._584, 1590_._323_._peg_._919, 1590_._323_._peg_._1338, 1590_._323_._peg_._406, 1590_._323_._peg_._167, 1590_._323_._peg_._2736, 1590_._323_._peg_._2677, 1590_._323_._peg_._2683, 1590_._323_._peg_._2975, 1590_._323_._peg_._3024, 1590_._323_._peg_._2684, 1590_._323_._peg_._3023, 1590_._323_._peg_._426, 1590_._323_._peg_._295, 1590_._323_._peg_._791, 1590_._323_._peg_._2615, 1590_._323_._peg_._2128, 1590_._323_._peg_._2495, 1590_._323_._peg_._3197, 1590_._323_._peg_._327, 1590_._323_._peg_._3198, 1590_._323_._peg_._3199, 1590_._323_._peg_._328, 1590_._323_._peg_._2265, 1590_._323_._peg_._2858, 1590_._323_._peg_._1583, 1590_._323_._peg_._3058, 1590_._323_._peg_._3086, 1590_._323_._peg_._3084, 1590_._323_._peg_._881, 1590_._323_._peg_._49, 1590_._323_._peg_._893, 1590_._323_._peg_._495, 1590_._323_._peg_._493, 1590_._323_._peg_._498, 1590_._323_._peg_._499, 1590_._323_._peg_._494, 1590_._323_._peg_._1523, 1590_._323_._peg_._816, 1590_._323_._peg_._2368, 1590_._323_._peg_._3007, 1590_._323_._peg_._3205, 1590_._323_._peg_._348, 1590_._323_._peg_._353, 1590_._323_._peg_._2189, 1590_._323_._peg_._2238, 1590_._323_._peg_._645, 1590_._323_._peg_._723, 1590_._323_._peg_._1035, 1590_._323_._peg_._240, 1590_._323_._peg_._2516, 1590_._323_._peg_._1852, 1590_._323_._peg_._228, 1590_._323_._peg_._229, 1590_._323_._peg_._2749, 1590_._323_._peg_._3090, 1590_._323_._peg_._2267, 1590_._323_._peg_._676, 1590_._323_._peg_._300, 1590_._323_._peg_._3242, 1590_._323_._peg_._888, 1590_._323_._peg_._889, 1590_._323_._peg_._890, 1590_._323_._peg_._2003, 1590_._323_._peg_._701, 1590_._323_._peg_._1904, 1590_._323_._peg_._196, 1590_._323_._peg_._197, 1590_._323_._peg_._1170, 1590_._323_._peg_._2329, 1590_._323_._peg_._1172, 1590_._323_._peg_._251, 1590_._323_._peg_._2531, 1590_._323_._peg_._2641, 1590_._323_._peg_._2952, 1590_._323_._peg_._379, 1590_._323_._peg_._383, 1590_._323_._peg_._941, 1590_._323_._peg_._2330, 1590_._323_._peg_._2530, 1590_._323_._peg_._2966